# Carbon fixation pathways in prokaryotes - Bifidobacterium longum subsp. longum JDM301
KEGG pathway bll00720
Organism: Bifidobacterium longum subsp. longum JDM301 (Prokaryotes > Bacteria > Actinomycetota > Bifidobacterium)
The steps and any description are KEGG's general ones. This genome's genes are matched to them by orthology.
Class: Metabolism > Energy metabolism

Carbon fixation is an important pathway for autotrophs living in various environments. Plants and cyanobacteria fix CO2 as organic compounds using solar energy mainly by the reductive pentose phosphate cycle (also called Calvin cycle, Calvin-Benson cycle, or Calvin-Benson-Bassham cycle). There are, at least, five additional carbon fixation pathways known to exist in autotrophic bacteria and archaea, which differ in reducing compounds, energy source, and oxygen sensitivity of enzymes. (i) The reductive citric acid cycle (Arnon-Buchanan cycle) is found in microaerophiles and anaerobes, such as green sulfur bacteria. In one complete turn of this cycle, four molecules of CO2 are fixed by the enzymes that are sensitive to oxygen, resulting in the production of one molecule of oxaloacetate, which is itself an intermediate of the cycle. (ii) The reductive acetyl-CoA pathway (Wood-Ljungdahl pathway) is found in strictly anaerobic bacteria and archaea (Proteobacteria, Planctomycetes, Spirochaetes, and Euryarchaeota), some of which are methane-forming. A bifunctional enzyme, carbon monoxide dehydrogenase/acetyl-CoA synthase, catalyzes the reactions from CO2 to CO and from CO2 to a methyl group, and then to generate acetyl-CoA. (iii) The 3-hydroxypropionate bicycle is found in some green non-sulphur bacteria of the family Chloroflexaceae. In one complete turn of this bicycle, three molecules of bicarbonate are converted into one molecule of pyruvate. In addition, this bicycle provides the secondary benefit of useful intermediates for biosynthesis: acetyl-CoA, glyoxylate, and succinyl-CoA. (iv) The hydroxypropionate-hydroxybutyrate cycle is found in aerobic Crenarchaeota, Acidianus, Metallosphaera, and Sulfolobales. Some of the intermediates and the carboxylation reactions are the same as in the 3-hydroxypropionate bicycle. One complete turn of this cycle generates two molecules of acetyl-CoA, one of which is reutilized in the the cycle and the other is removed for cell material biosynthesis. (v) The dicarboxylate-hydroxybutyrate cycle was named after its intermediates: succinate (a kind of dicarboxylate) and hydroxybutyrate. This cycle has been found only in Ignicoccus hospitals, a strictly anaerobic hyperthermophilic archaea. Recent genome study suggests that this cycle may exist in Desulfurococcales (to which Ignicoccus belongs) and Thermoproteales (a taxon close to the origin of archaea). The first half of the cycle, from acetyl-CoA to succinate-CoA, corresponds to the reductive citric acid cycle and the latter half of the cycle, from succinate-CoA to two molecules of acetyl-CoA, corresponds to the hydroxypropionate-hydroxybutyrate cycle.

Phosphate acetyltransferase-acetate kinase pathway, acetyl-CoA => acetate (module M00579, complete in this genome):
Step 1: Acetyl-CoA <=> Acetyl phosphate. Acetyl-CoA + Orthophosphate <=> CoA + Acetyl phosphate (R00230, EC 2.3.1.8). Catalysed by phosphate acetyltransferase: BLJ_0756.
Step 2: Acetyl phosphate <=> Acetate. ATP + Acetate <=> ADP + Acetyl phosphate (R00315, EC 2.7.2.1). Catalysed by acetate kinase: BLJ_0755.

Further reactions:
  Succinate <=> Fumarate. Quinone + Succinate <=> Hydroquinone + Fumarate (R02164, EC 1.3.5.1). Catalysed by succinate dehydrogenase flavoprotein subunit: BLJ_0794; succinate dehydrogenase iron-sulfur subunit: BLJ_0793.
  Phosphoenolpyruvate => Oxaloacetate. Orthophosphate + Oxaloacetate <=> H2O + Phosphoenolpyruvate + CO2 (R00345, EC 4.1.1.31). Catalysed by phosphoenolpyruvate carboxylase: BLJ_0033.
  Succinate => Succinyl-CoA. ATP + Succinate + CoA <=> ADP + Orthophosphate + Succinyl-CoA (R00405, EC 6.2.1.5). Catalysed by succinyl-CoA synthetase alpha subunit: BLJ_1039; succinyl-CoA synthetase beta subunit: BLJ_1040.
  2-Oxoglutarate => Isocitrate. Isocitrate + NADP+ <=> 2-Oxoglutarate + CO2 + NADPH + H+ (R00267, EC 1.1.1.42). Catalysed by isocitrate dehydrogenase: BLJ_1107.
  Isocitrate => cis-Aconitate. Isocitrate <=> cis-Aconitate + H2O (R01900, EC 4.2.1.3). Catalysed by aconitate hydratase A / 2-methylisocitrate dehydratase: BLJ_1203.
  cis-Aconitate => Citrate. Citrate <=> cis-Aconitate + H2O (R01325, EC 4.2.1.3). Catalysed by aconitate hydratase A / 2-methylisocitrate dehydratase: BLJ_1203.
  Formate + Tetrahydrofolate => 10-Formyltetrahydrofolate. Tetrahydrofolate + Formate + ATP <=> ADP + Orthophosphate + 10-Formyltetrahydrofolate (R00943, EC 6.3.4.3). Catalysed by formate--tetrahydrofolate ligase: BLJ_0160.
  10-Formyltetrahydrofolate => 5,10-Methenyltetrahydrofolate. 5,10-Methenyltetrahydrofolate + H2O <=> 10-Formyltetrahydrofolate + H+ (R01655, EC 3.5.4.9). Catalysed by methylenetetrahydrofolate dehydrogenase (NADP+) / methenyltetrahydrofolate cyclohydrolase: BLJ_0715.
  5,10-Methenyltetrahydrofolate => 5,10-Methylenetetrahydrofolate. 5,10-Methylenetetrahydrofolate + NADP+ <=> 5,10-Methenyltetrahydrofolate + NADPH (R01220, EC 1.5.1.5). Catalysed by methylenetetrahydrofolate dehydrogenase (NADP+) / methenyltetrahydrofolate cyclohydrolase: BLJ_0715.
  5,10-Methylenetetrahydrofolate => 5-Methyltetrahydrofolate. 5-Methyltetrahydrofolate + NAD+ <=> 5,10-Methylenetetrahydrofolate + NADH + H+ (R07168, EC 1.5.1.54). Catalysed by methylenetetrahydrofolate reductase (NADH): BLJ_0947.

Modules complete in this genome:
  Phosphate acetyltransferase-acetate kinase pathway, acetyl-CoA => acetate (M00579)
